AGORA2 Cutibacterium acnes TypeIA2 P acn17: Pentose phosphate pathway
Organism: Cutibacterium acnes TypeIA2 P acn17
22 reactions and 29 genes.

1. arabinose isomerase, EC 5.3.1.3
   D-Arabinose ⇌ D-ribulose  (cytosol)

2. D-Ribulokinase, EC 2.7.1.47
   ATP + D-ribulose → ADP + H+ + D-ribulose 5-phosphate(2-)  (cytosol)

3. Ribulose 5-Phosphate 3-Epimerase, EC 5.1.3.1
   D-ribulose 5-phosphate(2-) ⇌ D-xylulose 5-phosphate(2-)  (cytosol)
   Genes: WP_002516775.1 or TIA2EST22_RS05965

4. D-xylulose-5-phosphate:thiamin diphosphate glycolaldehydetransferase
   H+ + Thiamine diphosphate + D-xylulose 5-phosphate(2-) ⇌ alpha,beta-Dihydroxyethyl-ThDP + Glyceraldehyde 3-phosphate  (cytosol)
   Genes: WP_002518991.1

5. 2-Deoxy-D-ribose-5-phosphate acetaldehyde-lyase, EC 4.1.2.4
   2-deoxy-D-ribose 5-phosphate(2-) ⇌ Acetaldehyde + Glyceraldehyde 3-phosphate  (cytosol)
   Genes: TIA2EST22_RS06045 or TIA2EST22_RS10110

6. 2-dehydro-3-deoxy-D-gluconate-6-phosphate, EC 4.1.2.14
   2-Dehydro-3-deoxy-D-gluconate 6-phosphate ⇌ Glyceraldehyde 3-phosphate + Pyruvate  (cytosol)
   Genes: 1114967.3.2178_1.peg or 1114967.3.392_1.peg

7. Transaldolase, EC 2.2.1.2
   Glyceraldehyde 3-phosphate + Sedoheptulose 7-phosphate ⇌ D-Erythrose 4-phosphate + D-Fructose 6-phosphate  (cytosol)
   Genes: 1114967.3.477_41.peg

8. Sedoheptulose 1,7-bisphosphate D-glyceraldehyde-3-phosphate-lyase, EC 4.1.2.13
   Sedoheptulose 1,7-bisphosphate ⇌ Dihydroxyacetone phosphate + D-Erythrose 4-phosphate  (cytosol)
   Genes: TIA2EST22_RS09950 or TIA2EST22_RS10010

9. Transketolase, EC 2.2.1.1
   D-Erythrose 4-phosphate + D-xylulose 5-phosphate(2-) ⇌ D-Fructose 6-phosphate + Glyceraldehyde 3-phosphate  (cytosol)
   Genes: 1114967.3.2405_42.peg

10. Transketolase, EC 2.2.1.1
   alpha-D-Ribose 5-phosphate + D-xylulose 5-phosphate(2-) ⇌ Glyceraldehyde 3-phosphate + Sedoheptulose 7-phosphate  (cytosol)
   Genes: 1114967.3.2405_42.peg

11. ATPSedoheptulose 7-phosphate 1-phosphotransferase, EC 2.7.1.11
   ATP + Sedoheptulose 7-phosphate → ADP + H+ + Sedoheptulose 1,7-bisphosphate  (cytosol)
   Genes: WP_002530061.1 or WP_032500014.1 or TIA2EST22_RS00460

12. Ribose-5-Phosphate Isomerase, EC 5.3.1.6
   alpha-D-Ribose 5-phosphate ⇌ D-ribulose 5-phosphate(2-)  (cytosol)
   Genes: 1114967.3.1669_40.peg

13. Deoxyribokinase, EC 2.7.1.15
   ATP + 2-deoxy-D-ribose → 2-deoxy-D-ribose 5-phosphate(2-) + ADP + H+  (cytosol)
   Genes: TIA2EST22_RS06030 or WP_002515739.1 or WP_002516803.1 or TIA2EST22_RS00095

14. beta-D-Glucose-6-phosphateNADP+ 1-oxoreductase, EC 1.1.1.49
   beta-D-glucose 6-phosphate + NADP+ ⇌ 6-phospho-D-glucono-1,5-lactone + H+ + NADPH  (cytosol)
   Genes: 1114967.3.1641_46.peg

15. 6-Phosphogluconolactonase, EC 3.1.1.31
   6-phospho-D-glucono-1,5-lactone + H2O → 6-Phospho-D-gluconate + H+  (cytosol)
   Genes: 1114967.3.1643_31.peg

16. Phosphogluconate Dehydrogenase, EC 1.1.1.351, 1.1.1.44
   6-Phospho-D-gluconate + NADP+ → CO2 + NADPH + D-ribulose 5-phosphate(2-)  (cytosol)
   Genes: 1114967.3.1675_18.peg

17. glucose 6-phosphate dehydrogenase
   D-Glucose 6-phosphate + NADP+ → 6-phospho-D-glucono-1,5-lactone + H+ + NADPH  (cytosol)
   Genes: 1114967.3.1641_46.peg

18. ATP:Sedoheptulose 1-Phosphotransferase, EC 2.7.1.3
   Sedoheptulose + ATP ⇌ Sedoheptulose 1-phosphate + ADP + H+  (cytosol)
   Genes: TIA2EST22_RS08895

19. Ribokinase, EC 2.7.1.15
   ATP + D-ribose → ADP + H+ + alpha-D-Ribose 5-phosphate  (cytosol)
   Genes: WP_002516803.1 or WP_002515739.1 or TIA2EST22_RS06030 or TIA2EST22_RS00095

20. Phosphoribosylpyrophosphate Synthetase, EC 2.7.6.1
   ATP + alpha-D-Ribose 5-phosphate ⇌ AMP + H+ + 5-Phospho-alpha-D-ribose 1-diphosphate  (cytosol)
   Genes: WP_002513271.1 or TIA2EST22_RS02670

21. L-ribulokinase (L-ribulose), EC 2.7.1.16
   ATP + L-Ribulose → ADP + H+ + L-Ribulose 5-phosphate  (cytosol)
   Genes: WP_002519768.1 or TIA2EST22_RS11600 or TIA2EST22_RS11610

22. Xylulokinase, EC 2.7.1.17
   ATP + D-xylulose → ADP + H+ + D-xylulose 5-phosphate(2-)  (cytosol)
   Genes: WP_014167365.1